Helicobacter_pylori_J99_SEED_model (yw595/SEED): Formaldehyde assimilation: Ribulose monophosphate pathway
Organism: Helicobacter pylori J99
7 reactions and 6 genes.

1. beta-D-Glucose 6-phosphate ketol-isomerase (rxn02380), EC 5.3.1.9
   beta-D-Glucose 6-phosphate <=> D-fructose-6-phosphate  (cytosol)
   Genes: peg.1088

2. D-Glucose-6-phosphate ketol-isomerase (rxn00558), EC 5.3.1.9
   D-glucose-6-phosphate <=> D-fructose-6-phosphate  (cytosol)
   Genes: peg.1088

3. L-Glutamine:D-fructose-6-phosphate aminotransferase (hexose (rxn00555), EC 2.6.1.16
   L-Glutamine + D-fructose-6-phosphate <=> L-Glutamate + D-Glucosamine phosphate  (cytosol)
   Genes: peg.1416

4. 6-Phospho-D-gluconate hydro-lyase (rxn01477), EC 4.2.1.12
   6-Phospho-D-gluconate => H2O + 2-Keto-3-deoxy-6-phosphogluconate  (cytosol)
   Genes: peg.1021

5. 2-dehydro-3-deoxy-D-gluconate-6-phosphate (rxn03884), EC 4.1.2.-, 4.1.2.14
   2-Keto-3-deoxy-6-phosphogluconate <=> Pyruvate + Glyceraldehyde3-phosphate  (cytosol)
   Genes: peg.1020

6. D-Fructose-1,6-bisphosphate D-glyceraldehyde-3-phosphate-lyase (rxn00786), EC 4.1.2.13
   D-fructose-1,6-bisphosphate <=> Glycerone-phosphate + Glyceraldehyde3-phosphate  (cytosol)
   Genes: peg.161

7. D-Glucose-6-phosphate:NADP+ 1-oxoreductase (rxn00604), EC 1.1.1.363, 1.1.1.49
   NADP + D-glucose-6-phosphate <=> NADPH + H+ + 6-phospho-D-glucono-1-5-lactone  (cytosol)
   Genes: peg.1022